# Carbon metabolism - Scheffersomyces stipitis
KEGG pathway pic01200
Organism: Scheffersomyces stipitis (Eukaryotes > Fungi > Ascomycetes > Pichiomycetes)
The steps and any description are KEGG's general ones. This genome's genes are matched to them by orthology.
Class: Pathway map

Carbon metabolism is the most basic aspect of life. This map presents an overall view of central carbon metabolism, where the number of carbons is shown for each compound denoted by a circle, excluding a cofactor (CoA, CoM, THF, or THMPT) that is replaced by an asterisk. The map contains carbon utilization pathways of glycolysis (map00010), pentose phosphate pathway (map00030), and citrate cycle (map00020), and six known carbon fixation pathways (map00710 and map00720) as well as some pathways of methane metabolism (map00680). The six carbon fixation pathways are: (1) reductive pentose phosphate cycle (Calvin cycle) in plants and cyanobacteria that perform oxygenic photosynthesis, (2) reductive citrate cycle in photosynthetic green sulfur bacteria and some chemolithoautotrophs, (3) 3-hydroxypropionate bi-cycle in photosynthetic green nonsulfur bacteria, two variants of 4-hydroxybutyrate pathways in Crenarchaeota called (4) hydroxypropionate-hydroxybutyrate cycle and (5) dicarboxylate-hydroxybutyrate cycle, and (6) reductive acetyl-CoA pathway in methanogenic bacteria.

[Pentose phosphate pathway (Pentose phosphate cycle) (module M00004, complete in this genome)]
Step 1: beta-D-Glucose 6-phosphate => D-Glucono-1,5-lactone 6-phosphate. beta-D-Glucose 6-phosphate + NADP+ <=> D-Glucono-1,5-lactone 6-phosphate + NADPH + H+ (R02736, EC 1.1.1.363, 1.1.1.49). Catalysed by glucose-6-phosphate 1-dehydrogenase: ZWF1 (PICST_85065). Alternatively: beta-D-Glucose 6-phosphate + NAD+ <=> D-Glucono-1,5-lactone 6-phosphate + NADH + H+ (R10907, EC 1.1.1.363). Catalysed by glucose-6-phosphate 1-dehydrogenase: ZWF1.
Step 2: D-Glucono-1,5-lactone 6-phosphate => 6-Phospho-D-gluconate. D-Glucono-1,5-lactone 6-phosphate + H2O <=> 6-Phospho-D-gluconate (R02035, EC 3.1.1.31). Catalysed by 6-phosphogluconolactonase: SOL1 (PICST_60598), SOL2 (PICST_82104).
Step 3: 6-Phospho-D-gluconate => D-Ribulose 5-phosphate. 6-Phospho-D-gluconate + NADP+ <=> D-Ribulose 5-phosphate + CO2 + NADPH + H+ (R01528, EC 1.1.1.44). Catalysed by 6-phosphogluconate dehydrogenase: GND1 (PICST_69500). Alternatively: 6-Phospho-D-gluconate + NAD+ <=> D-Ribulose 5-phosphate + CO2 + NADH + H+ (R10221, EC 1.1.1.343). Catalysed by 6-phosphogluconate dehydrogenase: GND1.
Step 4: D-Ribulose 5-phosphate <=> D-Xylulose 5-phosphate (R01529, EC 5.1.3.1). Catalysed by ribulose-phosphate 3-epimerase: RPE1 (PICST_50761).
Step 5: From the product of step 3: D-Ribulose 5-phosphate <=> D-Ribose 5-phosphate. D-Ribose 5-phosphate <=> D-Ribulose 5-phosphate (R01056, EC 5.3.1.6). Catalysed by ribose 5-phosphate isomerase A: RKI1 (PICST_76151); ribose 5-phosphate isomerase B: RPI1 (PICST_57049).
Step 6: D-Ribose 5-phosphate + D-Xylulose 5-phosphate <=> Sedoheptulose 7-phosphate + D-Glyceraldehyde 3-phosphate. Sedoheptulose 7-phosphate + D-Glyceraldehyde 3-phosphate <=> D-Ribose 5-phosphate + D-Xylulose 5-phosphate (R01641, EC 2.2.1.1). Catalysed by transketolase: TKT1 (PICST_67105).
Step 7: Sedoheptulose 7-phosphate + D-Glyceraldehyde 3-phosphate <=> D-Erythrose 4-phosphate + D-Fructose 6-phosphate (R08575, EC 2.2.1.2). Catalysed by transaldolase: TAL1 (PICST_74289).
Step 8: D-Erythrose 4-phosphate + D-Xylulose 5-phosphate <=> D-Fructose 6-phosphate + D-Glyceraldehyde 3-phosphate. D-Fructose 6-phosphate + D-Glyceraldehyde 3-phosphate <=> D-Erythrose 4-phosphate + D-Xylulose 5-phosphate (R01067, EC 2.2.1.1). Catalysed by transketolase: TKT1.
Step 9: D-Fructose 6-phosphate <=> alpha-D-Glucose 6-phosphate. alpha-D-Glucose 6-phosphate <=> D-Fructose 6-phosphate (R13199, EC 5.3.1.9). Catalysed by glucose-6-phosphate isomerase: PGI1 (PICST_84923).
Step 10: alpha-D-Glucose 6-phosphate <=> beta-D-Glucose 6-phosphate (R02739, EC 5.3.1.9). Catalysed by glucose-6-phosphate isomerase: PGI1.

[Glycolysis (Embden-Meyerhof pathway), glucose => pyruvate (module M00001, complete in this genome)]
Step 1: alpha-D-Glucose => alpha-D-Glucose 6-phosphate. ATP + alpha-D-Glucose <=> ADP + alpha-D-Glucose 6-phosphate (R01786, EC 2.7.1.1). Catalysed by hexokinase: NAG5 (PICST_32526), GLK1 (PICST_73701), HXK1 (PICST_85453).
Step 2: alpha-D-Glucose 6-phosphate <=> D-Fructose 6-phosphate. Reaction R13199 (PGI1), as in step 9 of module M00004.
Step 3: D-Fructose 6-phosphate => D-Fructose 1,6-bisphosphate. ATP + D-Fructose 6-phosphate <=> ADP + D-Fructose 1,6-bisphosphate (R00756, EC 2.7.1.11). Catalysed by 6-phosphofructokinase 1: PFK2 (PICST_66973), PFK1 (PICST_70563).
Step 4: D-Fructose 1,6-bisphosphate <=> Glycerone phosphate + D-Glyceraldehyde 3-phosphate (R01068, EC 4.1.2.13). Catalysed by fructose-bisphosphate aldolase, class II: FBA1 (PICST_85951).
Step 5: Glycerone phosphate <=> D-Glyceraldehyde 3-phosphate. D-Glyceraldehyde 3-phosphate <=> Glycerone phosphate (R01015, EC 5.3.1.1). Catalysed by triosephosphate isomerase (TIM): TPI1 (PICST_91105).
Step 6: D-Glyceraldehyde 3-phosphate <=> 3-Phospho-D-glyceroyl phosphate. D-Glyceraldehyde 3-phosphate + Orthophosphate + NAD+ <=> 3-Phospho-D-glyceroyl phosphate + NADH + H+ (R01061, EC 1.2.1.12). Catalysed by glyceraldehyde 3-phosphate dehydrogenase (phosphorylating): TDH3 (PICST_76518), TDH2 (PICST_85794), TDH1 (PICST_87252).
Step 7: 3-Phospho-D-glyceroyl phosphate <=> 3-Phospho-D-glycerate. ATP + 3-Phospho-D-glycerate <=> ADP + 3-Phospho-D-glyceroyl phosphate (R01512, EC 2.7.2.3). Catalysed by phosphoglycerate kinase: PGK1 (PICST_78267).
Step 8: 3-Phospho-D-glycerate <=> 2-Phospho-D-glycerate. 2-Phospho-D-glycerate <=> 3-Phospho-D-glycerate (R01518, EC 5.4.2.11). Catalysed by 2,3-bisphosphoglycerate-dependent phosphoglycerate mutase: GPM1.2 (PICST_48292), GPM1.1 (PICST_70394).
Step 9: 2-Phospho-D-glycerate <=> Phosphoenolpyruvate. 2-Phospho-D-glycerate <=> Phosphoenolpyruvate + H2O (R00658, EC 4.2.1.11). Catalysed by enolase 1/2/3: ENO1 (PICST_70720).
Step 10: Phosphoenolpyruvate => Pyruvate. ATP + Pyruvate <=> ADP + Phosphoenolpyruvate (R00200, EC 2.7.1.40). Catalysed by pyruvate kinase: PYK1 (PICST_83166).

[Citrate cycle (TCA cycle, Krebs cycle) (module M00009, complete in this genome)]
Step 1: Acetyl-CoA + Oxaloacetate <=> Citrate. Citrate + CoA <=> Acetyl-CoA + H2O + Oxaloacetate (R00351, EC 2.3.3.1). Catalysed by citrate synthase: CIT1 (PICST_85554).
Step 2: Citrate => Isocitrate. Citrate <=> cis-Aconitate + H2O (R01325, EC 4.2.1.3). Catalysed by aconitate hydratase: ACO1 (PICST_85181), ACO2 (PICST_90724). Then: Isocitrate <=> cis-Aconitate + H2O (R01900, EC 4.2.1.3). Catalysed by aconitate hydratase: ACO1, ACO2. Alternatively: Citrate <=> Isocitrate (R01324, EC 4.2.1.3). Catalysed by aconitate hydratase: ACO1, ACO2.
Step 3: Isocitrate => 2-Oxoglutarate. Isocitrate + NADP+ <=> Oxalosuccinate + NADPH + H+ (R01899, EC 1.1.1.42). Catalysed by isocitrate dehydrogenase: IDP2 (PICST_43870), IDP1 (PICST_72104). Then: Oxalosuccinate <=> 2-Oxoglutarate + CO2 (R00268, EC 1.1.1.42). Catalysed by isocitrate dehydrogenase: IDP2, IDP1. Alternatively: Isocitrate + NADP+ <=> 2-Oxoglutarate + CO2 + NADPH + H+ (R00267, EC 1.1.1.42). Catalysed by isocitrate dehydrogenase: IDP2, IDP1. Alternatively: Isocitrate + NAD+ <=> 2-Oxoglutarate + CO2 + NADH + H+ (R00709, EC 1.1.1.41). Catalysed by isocitrate dehydrogenase (NAD+): IDH2 (PICST_42313), IDH1 (PICST_91057).
Step 4: 2-Oxoglutarate + Enzyme N6-(lipoyl)lysine => [Dihydrolipoyllysine-residue succinyltransferase] S-succinyldihydrolipoyllysine. 2-Oxoglutarate + Thiamin diphosphate <=> 3-Carboxy-1-hydroxypropyl-ThPP + CO2 (R00621, EC 1.2.4.2). Catalysed by 2-oxoglutarate dehydrogenase E1 component: KGD1 (PICST_79721). Then: 3-Carboxy-1-hydroxypropyl-ThPP + Enzyme N6-(lipoyl)lysine <=> [Dihydrolipoyllysine-residue succinyltransferase] S-succinyldihydrolipoyllysine + Thiamin diphosphate (R03316, EC 1.2.4.2). Catalysed by 2-oxoglutarate dehydrogenase E1 component: KGD1. Alternatively: 2-Oxoglutarate + Enzyme N6-(lipoyl)lysine <=> [Dihydrolipoyllysine-residue succinyltransferase] S-succinyldihydrolipoyllysine + CO2 (R01700, EC 1.2.4.2). Catalysed by 2-oxoglutarate dehydrogenase E1 component: KGD1.
Step 5: [Dihydrolipoyllysine-residue succinyltransferase] S-succinyldihydrolipoyllysine => Succinyl-CoA + Enzyme N6-(dihydrolipoyl)lysine. Succinyl-CoA + Enzyme N6-(dihydrolipoyl)lysine <=> CoA + [Dihydrolipoyllysine-residue succinyltransferase] S-succinyldihydrolipoyllysine (R02570, EC 2.3.1.61). Catalysed by 2-oxoglutarate dehydrogenase E2 component (dihydrolipoamide succinyltransferase): KGD2 (PICST_68297).
Step 6: Enzyme N6-(dihydrolipoyl)lysine => Enzyme N6-(lipoyl)lysine. Enzyme N6-(dihydrolipoyl)lysine + NAD+ <=> Enzyme N6-(lipoyl)lysine + NADH + H+ (R07618, EC 1.8.1.4). Catalysed by dihydrolipoyl dehydrogenase: LPD1 (PICST_36951).
Step 7: Succinyl-CoA <=> Succinate. GTP + Succinate + CoA <=> GDP + Orthophosphate + Succinyl-CoA (R00432, EC 6.2.1.4). Catalysed by succinyl-CoA synthetase alpha subunit: LSC1 (PICST_69303); succinyl-CoA synthetase beta subunit: LSC2 (PICST_66961). Alternatively: ITP + Succinate + CoA <=> IDP + Orthophosphate + Succinyl-CoA (R00727, EC 6.2.1.4). Catalysed by succinyl-CoA synthetase alpha subunit: LSC1; succinyl-CoA synthetase beta subunit: LSC2.
Step 8: Succinate <=> Fumarate. Quinone + Succinate <=> Hydroquinone + Fumarate (R02164, EC 1.3.5.1). Catalysed by succinate dehydrogenase (ubiquinone) flavoprotein subunit: SDH1 (PICST_66251); succinate dehydrogenase (ubiquinone) iron-sulfur subunit: SDH2 (PICST_50416); succinate dehydrogenase (ubiquinone) cytochrome b560 subunit: SDH6 (PICST_35527); succinate dehydrogenase (ubiquinone) membrane anchor subunit: SDH5 (PICST_35330), SDH4 (PICST_90476).
Step 9: Fumarate <=> (S)-Malate. (S)-Malate <=> Fumarate + H2O (R01082, EC 4.2.1.2). Catalysed by fumarate hydratase, class II: FUM2 (PICST_74587), FUM1 (PICST_85745).
Step 10: (S)-Malate <=> Oxaloacetate. (S)-Malate + NAD+ <=> Oxaloacetate + NADH + H+ (R00342, EC 1.1.1.37). Catalysed by malate dehydrogenase: MDHM (PICST_40132), MDH1 (PICST_66451), MDH2 (PICST_78343).

[Malonate semialdehyde pathway, propanoyl-CoA => acetyl-CoA (module M00013, complete in this genome)]
Step 1: Propanoyl-CoA => Propenoyl-CoA. Propanoyl-CoA + Oxygen <=> Propenoyl-CoA + Hydrogen peroxide (R12356, EC 1.3.3.6). Catalysed by acyl-CoA oxidase: ACOX2 (PICST_39759), POX1 (PICST_75424).
Step 2: Propenoyl-CoA => 3-Hydroxypropionyl-CoA. 3-Hydroxypropionyl-CoA <=> Propenoyl-CoA + H2O (R03045, EC 4.2.1.-). Catalysed by multifunctional beta-oxidation protein: PICST_54590.
Step 3: 3-Hydroxypropionyl-CoA => 3-Hydroxypropanoate. 3-Hydroxypropanoate + CoA <=> 3-Hydroxypropionyl-CoA + H2O (R03158, EC 3.1.2.4). Catalysed by 3-hydroxyisobutyryl-CoA hydrolase: EHO3 (PICST_32846).
Step 4: 3-Hydroxypropanoate => 3-Oxopropanoate. 3-Hydroxypropanoate + NAD+ <=> 3-Oxopropanoate + NADH + H+ (R01608, EC 1.1.1.59). Catalysed by 3-hydroxyisobutyrate/3-hydroxypropionate dehydrogenase: HIB1 (PICST_35865).
Step 5: 3-Oxopropanoate => Acetyl-CoA. 3-Oxopropanoate + CoA + NAD+ <=> Acetyl-CoA + CO2 + NADH + H+ (R00705, EC 1.2.1.18, 1.2.1.27). Catalysed by malonate-semialdehyde dehydrogenase (acetylating) / methylmalonate-semialdehyde dehydrogenase: ALD6 (PICST_80168). Alternatively: 3-Oxopropanoate + CoA + NADP+ <=> Acetyl-CoA + CO2 + NADPH + H+ (R00706, EC 1.2.1.18). Catalysed by malonate-semialdehyde dehydrogenase (acetylating) / methylmalonate-semialdehyde dehydrogenase: ALD6.

[Formaldehyde assimilation, xylulose monophosphate pathway (module M00344, complete in this genome)]
Step 1: Formaldehyde => Glycerone. D-Xylulose 5-phosphate + Formaldehyde <=> D-Glyceraldehyde 3-phosphate + Glycerone (R01440, EC 2.2.1.3). Catalysed by dihydroxyacetone synthase: DHA1 (PICST_53327).
Step 2: Glycerone => Glycerone phosphate. ATP + Glycerone <=> ADP + Glycerone phosphate (R01011, EC 2.7.1.29). Catalysed by triose/dihydroxyacetone kinase / FAD-AMP lyase (cyclizing): DAK1.1 (PICST_31117), DAK1.2 (PICST_53027), DAK2 (PICST_57462).
Step 3: Glycerone phosphate <=> D-Fructose 1,6-bisphosphate. Reaction R01068 (FBA1), as in step 4 of module M00001.
Step 4: D-Fructose 1,6-bisphosphate => D-Fructose 6-phosphate. D-Fructose 1,6-bisphosphate + H2O <=> D-Fructose 6-phosphate + Orthophosphate (R00762, EC 3.1.3.11). Catalysed by fructose-1,6-bisphosphatase I: FBP1 (PICST_51462).

[Glyoxylate cycle (module M00012, complete in this genome)]
Step 1: Acetyl-CoA + Oxaloacetate <=> Citrate. Reaction R00351 (CIT1), as in step 1 of module M00009.
Step 2: Citrate => cis-Aconitate. Reaction R01325 (ACO1, ACO2), as in step 2 of module M00009.
Step 3: cis-Aconitate => Isocitrate. Reaction R01900 (ACO1, ACO2), as in step 2 of module M00009.
Step 4: Isocitrate => Glyoxylate. Isocitrate <=> Succinate + Glyoxylate (R00479, EC 4.1.3.1). Catalysed by isocitrate/methylisocitrate lyase: ICL1 (PICST_62080).
Step 5: Acetyl-CoA + Glyoxylate <=> (S)-Malate. (S)-Malate + CoA <=> Acetyl-CoA + H2O + Glyoxylate (R00472, EC 2.3.3.9). Catalysed by malate synthase: MLS1.1 (PICST_53620), MLS1.2 (PICST_90814).
Step 6: (S)-Malate <=> Oxaloacetate. Reaction R00342 (MDHM, MDH1, MDH2), as in step 10 of module M00009.

[Glycine cleavage system (module M00621, complete in this genome)]
Step 1: Glycine + Lipoylprotein <=> [Protein]-S8-aminomethyldihydrolipoyllysine + CO2 (R03425, EC 1.4.4.2). Catalysed by glycine cleavage system P protein (glycine dehydrogenase): GCV2 (PICST_75631).
Step 2: [Protein]-S8-aminomethyldihydrolipoyllysine + Tetrahydrofolate <=> Dihydrolipoylprotein + 5,10-Methylenetetrahydrofolate + Ammonia (R04125, EC 2.1.2.10). Catalysed by glycine cleavage system T protein (aminomethyltransferase): GCV1 (PICST_83560).
Step 3: Dihydrolipoylprotein => Lipoylprotein. Dihydrolipoylprotein + NAD+ <=> Lipoylprotein + NADH + H+ (R03815, EC 1.8.1.4). Catalysed by dihydrolipoyl dehydrogenase: LPD1.
Step 4: From the substrate of step 2: Glycine + Tetrahydrofolate => Ammonia + 5,10-Methylenetetrahydrofolate. Glycine + Tetrahydrofolate + NAD+ <=> 5,10-Methylenetetrahydrofolate + Ammonia + CO2 + NADH + H+ (R01221, EC 1.4.1.27). Catalysed by glycine cleavage system P protein (glycine dehydrogenase): GCV2; dihydrolipoyl dehydrogenase: LPD1; glycine cleavage system T protein (aminomethyltransferase): GCV1; glycine cleavage system H protein: GCV3 (PICST_75530).

[Serine biosynthesis, glycerate-3P => serine (module M00020, complete in this genome)]
Step 1: 3-Phospho-D-glycerate => 3-Phosphonooxypyruvate. 3-Phospho-D-glycerate + NAD+ <=> 3-Phosphonooxypyruvate + NADH + H+ (R01513, EC 1.1.1.95). Catalysed by D-3-phosphoglycerate dehydrogenase / 2-oxoglutarate reductase: SER3 (PICST_87754).
Step 2: 3-Phosphonooxypyruvate => O-Phospho-L-serine. O-Phospho-L-serine + 2-Oxoglutarate <=> 3-Phosphonooxypyruvate + L-Glutamate (R04173, EC 2.6.1.52). Catalysed by phosphoserine aminotransferase: SER1 (PICST_36392).
Step 3: O-Phospho-L-serine => L-Serine. O-Phospho-L-serine + H2O <=> L-Serine + Orthophosphate (R00582, EC 3.1.3.3). Catalysed by phosphoserine phosphatase: PSP1 (PICST_40365).

[Photorespiration (module M00532, partly present)]
Step 1: D-Ribulose 1,5-bisphosphate => 2-Phosphoglycolate + 3-Phospho-D-glycerate. Reaction R03140. No gene is listed for this step.
Step 2: 2-Phosphoglycolate => Glycolate. Reaction R01334. No gene is listed for this step.
Step 3: Glycolate + Oxygen => Glyoxylate + Hydrogen peroxide. Reaction R00475. No gene is listed for this step.
Step 4: Hydrogen peroxide => Oxygen. 2 Hydrogen peroxide <=> Oxygen + 2 H2O (R00009, EC 1.11.1.6). Catalysed by catalase: CAT1 (PICST_40324).
Step 5: From the product of step 3: Glyoxylate + L-Glutamate => 2-Oxoglutarate + Glycine. Glycine + 2-Oxoglutarate <=> Glyoxylate + L-Glutamate (R00372, EC 2.6.1.44). Catalysed by alanine-glyoxylate transaminase / serine-glyoxylate transaminase / serine-pyruvate transaminase: PICST_44075.
* Alternative to step 5: Glyoxylate => Glycine. L-Alanine + Glyoxylate <=> Pyruvate + Glycine (R00369, EC 2.6.1.44). Catalysed by alanine-glyoxylate transaminase / serine-glyoxylate transaminase / serine-pyruvate transaminase: PICST_44075.
Step 6: Glycine => L-Serine. 5,10-Methylenetetrahydrofolate + Glycine + H2O <=> Tetrahydrofolate + L-Serine (R00945, EC 2.1.2.1). Catalysed by glycine hydroxymethyltransferase: SHM2 (PICST_67292), SHM1 (PICST_78806).
Step 7: L-Serine + Glyoxylate <=> Hydroxypyruvate + Glycine (R00588, EC 2.6.1.45). Catalysed by alanine-glyoxylate transaminase / serine-glyoxylate transaminase / serine-pyruvate transaminase: PICST_44075.
Step 8: Hydroxypyruvate => D-Glycerate. Reaction R01388 or R01392. No gene is listed for this step.
Step 9: D-Glycerate => 3-Phospho-D-glycerate. ATP + D-Glycerate <=> ADP + 3-Phospho-D-glycerate (R01514, EC 2.7.1.31). Catalysed by D-glycerate 3-kinase: PICST_38956.
Step 10: From the product of step 7: Glycine => Ammonia. Reaction R01221 (GCV2, LPD1, GCV1, GCV3), as in step 4 of module M00621.

[C4-dicarboxylic acid cycle, NAD - malic enzyme type (module M00171, partly present)]
Step 1: Phosphoenolpyruvate => Oxaloacetate. Reaction R00345. No gene is listed for this step.
Step 2: Oxaloacetate <=> L-Aspartate. L-Aspartate + 2-Oxoglutarate <=> Oxaloacetate + L-Glutamate (R00355, EC 2.6.1.1). Catalysed by aspartate aminotransferase, cytoplasmic: AAT22 (PICST_51039), AAT2 (PICST_66059); aspartate aminotransferase, mitochondrial: AAT1 (PICST_80440).
Step 3: L-Aspartate <=> Oxaloacetate. Reaction R00355 (AAT22, AAT2, AAT1), as in step 2 of module M00171.
Step 4: Oxaloacetate <=> (S)-Malate. Reaction R00342 (MDHM, MDH1, MDH2), as in step 10 of module M00009.
Step 5: (S)-Malate <=> Pyruvate. (S)-Malate + NAD+ <=> Pyruvate + CO2 + NADH + H+ (R00214, EC 1.1.1.38). Catalysed by malate dehydrogenase (oxaloacetate-decarboxylating): MAE1 (PICST_89732).
Step 6: Pyruvate <=> L-Alanine. L-Alanine + 2-Oxoglutarate <=> Pyruvate + L-Glutamate (R00258, EC 2.6.1.2). Catalysed by alanine transaminase: ALA2 (PICST_70108).
Step 7: L-Alanine <=> Pyruvate. Reaction R00258 (ALA2), as in step 6 of module M00171.
Step 8: Pyruvate => Phosphoenolpyruvate. Reaction R00206. No gene is listed for this step.

[Further reactions]
* Acetoacetyl-CoA <=> Acetyl-CoA. 2 Acetyl-CoA <=> CoA + Acetoacetyl-CoA (R00238, EC 2.3.1.9). Catalysed by acetyl-CoA C-acetyltransferase: ERG10 (PICST_31707), THIA (PICST_67034).
* D-Erythrose 4-phosphate + Glycerone phosphate => Sedoheptulose 1,7-bisphosphate. Sedoheptulose 1,7-bisphosphate <=> Glycerone phosphate + D-Erythrose 4-phosphate (R01829, EC 4.1.2.13). Catalysed by fructose-bisphosphate aldolase, class II: FBA1.
* Pyruvate => Oxaloacetate. ATP + Pyruvate + HCO3- <=> ADP + Orthophosphate + Oxaloacetate (R00344, EC 6.4.1.1). Catalysed by pyruvate carboxylase: PYC1 (PICST_90975).
* Acetate => Acetyl-CoA. ATP + Acetate + CoA <=> AMP + Diphosphate + Acetyl-CoA (R00235, EC 6.2.1.1). Catalysed by acetyl-CoA synthetase: ACS2 (PICST_79135), ACS1 (PICST_89873).
* Oxaloacetate => Phosphoenolpyruvate. ATP + Oxaloacetate <=> ADP + Phosphoenolpyruvate + CO2 (R00341, EC 4.1.1.49). Catalysed by phosphoenolpyruvate carboxykinase (ATP): PCK1 (PICST_71471).
* O-Acetyl-L-serine + Hydrogen sulfide => L-Cysteine. O-Acetyl-L-serine + Hydrogen sulfide <=> L-Cysteine + Acetate (R00897, EC 2.5.1.47). Catalysed by cysteine synthase: CYK2 (PICST_30734), CYK1 (PICST_59891); O-acetylhomoserine/O-acetylserine sulfhydrylase: PICST_31162.
* D-Ribose 5-phosphate <=> 5-Phospho-alpha-D-ribose 1-diphosphate. ATP + D-Ribose 5-phosphate <=> AMP + 5-Phospho-alpha-D-ribose 1-diphosphate (R01049, EC 2.7.6.1). Catalysed by ribose-phosphate pyrophosphokinase: KPR4 (PICST_34307), PRS1 (PICST_65580), PRS2 (PICST_66107), PRS5 (PICST_78248).
* Pyruvate => Acetyl-CoA. Pyruvate + CoA + NAD+ <=> Acetyl-CoA + CO2 + NADH + H+ (R00209, EC 1.2.1.104). Catalysed by pyruvate dehydrogenase E1 component subunit alpha: PDA1 (PICST_80322); pyruvate dehydrogenase E1 component subunit beta: PDB1 (PICST_68238); dihydrolipoyl dehydrogenase: LPD1; pyruvate dehydrogenase E2 component (dihydrolipoyllysine-residue acetyltransferase): LAT1 (PICST_82614).
* Butanoyl-CoA => Crotonoyl-CoA. Butanoyl-CoA + FAD <=> FADH2 + Crotonoyl-CoA (R01175, EC 1.3.3.6). Catalysed by acyl-CoA oxidase: ACOX2, POX1.
* 2-Oxoglutarate => Succinyl-CoA. 2-Oxoglutarate + CoA + NAD+ <=> Succinyl-CoA + CO2 + NADH + H+ (R08549, EC 1.2.1.105). Catalysed by 2-oxoglutarate dehydrogenase E1 component: KGD1; dihydrolipoyl dehydrogenase: LPD1; 2-oxoglutarate dehydrogenase E2 component (dihydrolipoamide succinyltransferase): KGD2.
* alpha-D-Glucose 6-phosphate <=> beta-D-Fructose 6-phosphate (R02740, EC 5.3.1.9). Catalysed by glucose-6-phosphate isomerase: PGI1.
* L-Serine => Ammonia + Pyruvate. L-Serine <=> Pyruvate + Ammonia (R00220, EC 4.3.1.17, 4.3.1.19). Catalysed by threonine dehydratase: ILV1 (PICST_83915); L-serine/L-threonine ammonia-lyase: PICST_30154, PICST_54974.
* Formate => CO2. Formate + NAD+ <=> H+ + CO2 + NADH (R00519, EC 1.17.1.9). Catalysed by formate dehydrogenase: FDH1.2 (PICST_33765), FDH1.1 (PICST_91526).
* D-Gluconic acid => 6-Phospho-D-gluconate. ATP + D-Gluconic acid <=> ADP + 6-Phospho-D-gluconate (R01737, EC 2.7.1.12). Catalysed by gluconokinase: GLK2 (PICST_83065).
* Formaldehyde => Formate. S-Formylglutathione + H2O <=> Formate + Glutathione (R00527, EC 3.1.2.12). Catalysed by S-formylglutathione hydrolase: PICST_65460.
* Formaldehyde => Formate. S-(Hydroxymethyl)glutathione + NAD+ <=> S-Formylglutathione + NADH + H+ (R06983, EC 1.1.1.284). Catalysed by S-(hydroxymethyl)glutathione dehydrogenase / alcohol dehydrogenase: FDH1 (PICST_29252).
* Formamide => Formate + Ammonia. Formamide + H2O <=> Formate + Ammonia (R00524, EC 3.5.1.49). Catalysed by formamidase: FRM1 (PICST_28914).

[Modules complete in this genome]
* Serine biosynthesis, glycerate-3P => serine (M00020)
* Formaldehyde assimilation, xylulose monophosphate pathway (M00344)
* Citrate cycle, first carbon oxidation, oxaloacetate => 2-oxoglutarate (M00010)
* Citrate cycle, second carbon oxidation, 2-oxoglutarate => oxaloacetate (M00011)
* Glyoxylate cycle (M00012)
* Glycolysis, core module involving three-carbon compounds (M00002)
* Pentose phosphate pathway (Pentose phosphate cycle) (M00004)
* PRPP biosynthesis, ribose-5P => PRPP (M00005)
* Pentose phosphate pathway, oxidative phase, glucose-6P => ribulose-5P (M00006)
* Glycolysis (Embden-Meyerhof pathway), glucose => pyruvate (M00001)
* Pentose phosphate pathway, non-oxidative phase, fructose-6P => ribose-5P (M00007)
* Citrate cycle (TCA cycle, Krebs cycle) (M00009)
* Malonate semialdehyde pathway, propanoyl-CoA => acetyl-CoA (M00013)
* Glycine cleavage system (M00621)
* Pyruvate oxidation, pyruvate => acetyl-CoA (M00307)
